De Novo Triacylglycerol Biosynthesis TG(15:0/20:2(11Z,14Z)/16:0) (SMP0159197)

Organism: Bos taurus
Category: Metabolite Pathway / Metabolic
Propagated by homology from SMP0032649

Summary
A triglyceride (TG, triacylglycerol, TAG, or triacylglyceride) is an ester derived from glycerol and three fatty acids. Triglycerides are the main constituents of body fat in humans and other animals, as well as vegetable fat. They are also present in the blood to enable the bidirectional transference of adipose fat and blood glucose from the liver, and are a major component of human skin oils. (Wikipedia) De novo biosynthesis of triglycerides is also known as the phosphatidic acid pathway, and it is mainly associated with the liver and adipose tissue. All membrane-localized enzymes are coloured dark green in the image. First, dihydroxyacetone phosphate (or glycerone phosphate) from glycolysis is used by the cytosolic enzyme glycerol-3-phosphate dehydrogenase [NAD(+)] to synthesize sn-glycerol 3-phosphate. Second, the mitochondrial outer membrane enzyme glycerol-3-phosphate acyltransferase esterifies an acyl-group to the sn-1 position of sn-glycerol 3-phosphate to form 1-acyl-sn-glycerol 3-phosphate (lysophosphatidic acid or LPA). The next three steps are localized to the endoplasmic reticulum membrane. The enzyme 1-acyl-sn-glycerol-3-phosphate acyltransferase converts LPA into phosphatidic acid (1,2-diacyl-sn-glycerol 3-phosphate) by esterifying an acyl-group to the sn-2 position of the glycerol backbone. Next, magnesium-dependent phosphatidate phosphatase catalyzes the conversion of phosphatidic acid into diacylglycerol. Last, the enzyme diacylglycerol O-acyltransferase synthesizes triacylglycerol from diacylglycerol and a fatty acyl-CoA.

Proteins
Glycerol-3-phosphate dehydrogenase [NAD(+)], cytoplasmic (GPD1, Q5EA88)

Metabolites
Coenzyme A; DG(15:0/20:2(11Z,14Z)/0:0); Dihydroxyacetone phosphate; Eicosadienoyl-CoA; Glycerol 3-phosphate; Hydrogen Ion; LysoPA(15:0/0:0); NAD; NADH; PA(15:0/20:2(11Z,14Z)); Pentadecanoyl-CoA; Phosphate; TG(15:0/20:2(11Z,14Z)/16:0); Water

Reactions among these elements
1. Dihydroxyacetone phosphate + NADH => Glycerol 3-phosphate + NAD; catalyst: Glycerol-3-phosphate dehydrogenase [NAD(+)], cytoplasmic (GPD1)
2. Pentadecanoyl-CoA + Glycerol 3-phosphate => Coenzyme A + LysoPA(15:0/0:0); catalyst: Glycerol-3-phosphate acyltransferase (GNPAT), glycerol-3-phosphate acyltransferase
3. LysoPA(15:0/0:0) + Eicosadienoyl-CoA => Coenzyme A + PA(15:0/20:2(11Z,14Z)); catalyst: 1-Acyl-sn-glycerol-3-phosphate acyltransferase (AGPAT1)
4. PA(15:0/20:2(11Z,14Z)) + Water => DG(15:0/20:2(11Z,14Z)/0:0) + Phosphate; catalyst: Phosphatidate phosphatase

References
PMID 16305752, PMID 16276094, PMID 11860120, PMID 19393038, PMID 11827942, PMID 12077321